purine deoxyribonucleosides degradation II in an organism or community that the file does not name
Subsystem of filtered-Reactions.tbl (DriesClose/Validation-PaRMMoSaHN), a genome-scale metabolic model of an organism or community that the file does not name. It holds 13 reactions and 3 genes.

- H2O + H+ + Adenosine → NH3 + Inosine in the cytosol. Adenosine aminohydrolase (EC 3.5.4.4), encoded by HFBJIN_06340.
- Phosphate + Inosine ⇌ Ribose 1-phosphate + HYXN in the cytosol. inosine:phosphate alpha-D-ribosyltransferase (EC 2.4.2.1), encoded by HFBJIN_16220 or HFBJIN_21045.
- Phosphate + Deoxyinosine ⇌ HYXN + deoxyribose-1-phosphate in the cytosol. Deoxyinosine:orthophosphate ribosyltransferase (EC 2.4.2.1), encoded by HFBJIN_16220 or HFBJIN_21045.
- Phosphate + Deoxyguanosine ⇌ Guanine + deoxyribose-1-phosphate in the cytosol. Deoxyguanosine:orthophosphate ribosyltransferase (EC 2.4.2.1), encoded by HFBJIN_16220 or HFBJIN_21045.
- Phosphate + Guanosine ⇌ Ribose 1-phosphate + Guanine in the cytosol. guanosine:phosphate alpha-D-ribosyltransferase (EC 2.4.2.1), encoded by HFBJIN_16220 or HFBJIN_21045.
- Phosphate + Adenosine ⇌ Adenine + Ribose 1-phosphate in the cytosol. Adenosine:phosphate alpha-D-ribosyltransferase (EC 2.4.2.1), encoded by HFBJIN_16220 or HFBJIN_21045.
- Phosphate + Deoxyadenosine ⇌ Adenine + deoxyribose-1-phosphate in the cytosol. Deoxyadenosine:orthophosphate ribosyltransferase (EC 2.4.2.1), encoded by HFBJIN_16220 or HFBJIN_21045.
- Phosphate + Deoxyuridine ⇌ Uracil + deoxyribose-1-phosphate in the cytosol. deoxyuridine:orthophosphate 2-deoxy-D-ribosyltransferase (EC 2.4.2.1), encoded by HFBJIN_16220 or HFBJIN_21045.
- Phosphate + Nebularine ⇌ Ribose 1-phosphate + Purine in the cytosol. purine-nucleoside:phosphate ribosyltransferase (EC 2.4.2.1), encoded by HFBJIN_16220 or HFBJIN_21045.
- Phosphate + N-Ribosylnicotinamide → H+ + Ribose 1-phosphate + Nicotinamide in the cytosol. N-Ribosylnicotinamide:orthophosphate ribosyltransferase (EC 2.4.2.1), encoded by HFBJIN_16220 or HFBJIN_21045.
- Phosphate + Nicotinate D-ribonucleoside → H+ + Ribose 1-phosphate + Niacin in the cytosol. Nicotinate D-ribonucleoside:orthophosphate ribosyltransferase (EC 2.4.2.1), encoded by HFBJIN_16220 or HFBJIN_21045.
- Phosphate + Xanthosine → Ribose 1-phosphate + XAN in the cytosol. Xanthosine:orthophosphate ribosyltransferase (EC 2.4.2.1), encoded by HFBJIN_16220 or HFBJIN_21045.
- H2O + H+ + Deoxyadenosine → NH3 + Deoxyinosine in the cytosol. Deoxyadenosine aminohydrolase (EC 3.5.4.4), encoded by HFBJIN_06340.